GCA_009680455.1 (dienerlab/2026_strain_course): UMP biosynthesis III
Organism: an organism or community that the file does not name
8 reactions and 9 genes.

reaction | equation | compartment | EC | gene rule | PMID
rxn00414_c0: hydrogen-carbonate:L-glutamine amido-ligase (ADP-forming, carbamate-phosphorylating) | H2O + 2 ATP + L-Glutamine + H2CO3 -> Phosphate + 2 H+ + 2 ADP + L-Glutamate + Carbamoylphosphate | cytosol | 6.3.5.5 | WKRD01000003_1_259 and WKRD01000003_1_260 | -
rxn01018_c0: Carbamoyl-phosphate:L-aspartate carbamoyltransferase | Carbamoylphosphate + L-Aspartate <-> Phosphate + H+ + N-Carbamoyl-L-aspartate | cytosol | 2.1.3.2 | WKRD01000002_1_200 or WKRD01000004_1_129 | -
rxn01465_c0: (S)-Dihydroorotate amidohydrolase | H2O + S-Dihydroorotate <-> H+ + N-Carbamoyl-L-aspartate | cytosol | 3.5.2.3 | WKRD01000004_1_250 or WKRD01000012_1_56 | -
rxn01361_c0: (S)-dihydroorotate:NAD+ oxidoreductase | NAD + S-Dihydroorotate -> H+ + NADH + Orotate | cytosol | 1.3.1.14 | WKRD01000012_1_59 | -
rxn01362_c0: Orotidine-5'-phosphate:diphosphate phospho-alpha-D-ribosyl-transferase | PRPP + Orotate -> PPi + H+ + Orotidylic acid | cytosol | 2.4.2.10 | WKRD01000012_1_73 | -
rxn00710_c0: orotidine-5'-phosphate carboxy-lyase (UMP-forming) | H+ + Orotidylic acid -> CO2 + UMP | cytosol | 4.1.1.23 | WKRD01000012_1_57 | -
rxn07456_c0: rxn07456 | NH3 + 2 ATP + H2CO3 -> Phosphate + 2 H+ + 2 ADP + Carbamoylphosphate | cytosol | 6.3.5.5 | WKRD01000003_1_259 and WKRD01000003_1_260 | -
rxn11759_c0: 5-fluorouridine monophosphate:diphosphate phospho-alpha-D-ribosyl-transferase | PRPP + 5-FU -> PPi + 5-Fluorouridine monophosphate | cytosol | 2.4.2.10 | WKRD01000012_1_73 | -